Path2Models BMID000000142809: Lipopolysaccharide biosynthesis
Organism: Actinobacillus suis H91-0380
21 reactions and 18 genes.
The model assigns no subsystems; reactions are grouped by the KEGG pathway of their KEGG reaction, so a group may be only a fragment of its pathway. Arrows are two-way because the pipeline did not curate directions.

- sedoheptulose 7-phosphate(2-) ⇌ D-glycero-beta-D-manno-heptose 7-phosphate in the intracellular. D-glycero-beta-D-manno-heptose-7-phosphate aldose-ketose-isomerase (EC 5.3.1.28), encoded by ASU2_04710 or ASU2_10985. KEGG R05645.
- H(+) + D-glycero-beta-D-manno-heptose 1,7-bisphosphate + ADP ⇌ D-glycero-beta-D-manno-heptose 7-phosphate + ATP in the intracellular. ATP:D-glycero-beta-D-manno-heptose 7-phosphate 1-phosphotransferase (EC 2.7.1.167), encoded by ASU2_05150. KEGG R05646.
- D-glycero-beta-D-manno-heptose 1,7-bisphosphate + H2O ⇌ D-glycero-beta-D-manno-heptose 1-phosphate + phosphate in the intracellular. D-glycero-beta-D-manno-heptose 1,7-bisphosphate 7-phosphohydrolase (EC 3.1.3.82), encoded by ASU2_04875. KEGG R05647.
- H(+) + D-glycero-beta-D-manno-heptose 1-phosphate + ATP ⇌ diphosphate(3-) + ADP-D-glycero-D-manno-heptose(2-) in the intracellular. ATP:D-glycero-beta-D-manno-heptose 1-phosphate adenylyltransferase (EC 2.7.7.70), encoded by ASU2_05150. KEGG R05644.
- ADP-D-glycero-D-manno-heptose(2-) ⇌ ADP-L-glycero-beta-D-manno-heptose in the intracellular. ADP-D-glycero-D-manno-heptose 6-epimerase (EC 5.1.3.20), encoded by ASU2_09555. KEGG R05176.
- H(+) + diphosphate(3-) + CMP-3-deoxy-D-manno-octulosonate ⇌ CTP(3-) + 3-deoxy-D-manno-octulosonate in the intracellular. CTP:3-deoxy-D-manno-octulosonate cytidylyltransferase (EC 2.7.7.38), encoded by ASU2_06755. KEGG R03351.
- phosphate + 3-deoxy-D-manno-octulosonate ⇌ 8-phosphonato-3-deoxy-D-manno-oct-2-ulosonate(3-) + H2O in the intracellular. 3-Deoxy-D-manno-octulosonate-8-phosphate 8-phosphohydrolase (EC 3.1.3.45), encoded by ASU2_06935. KEGG R03350.
- D-arabinose 5-phosphate + H2O + phosphoenolpyruvate ⇌ 8-phosphonato-3-deoxy-D-manno-oct-2-ulosonate(3-) + phosphate in the intracellular. phosphoenolpyruvate:D-arabinose-5-phosphate C-(1-carboxyvinyl)transferase (phosphate-hydrolysing, 2-carboxy-2-oxoethyl-forming) (EC 2.5.1.55, 4.1.2.16), encoded by ASU2_11300. KEGG R03254.
- holo-[acyl-carrier protein] + Kdo2-lipid A(6-) ⇌ (KDO)2-(lauroyl)-lipid IVA + myristoyl-[acyl-carrier protein] in the intracellular. R05075 (EC 2.3.1.-), encoded by ASU2_06230. KEGG R05075.
- (KDO)2-(lauroyl)-lipid IVA + holo-[acyl-carrier protein] ⇌ a dodecanoyl-[acp] + (KDO)2-lipid IVA in the intracellular. R05146 (EC 2.3.1.-), encoded by ASU2_02160. KEGG R05146.
- H(+) + CMP + (KDO)2-lipid IVA ⇌ (KDO)-lipid IVA + CMP-3-deoxy-D-manno-octulosonate in the intracellular. CMP-3-deoxy-D-manno-oct-2-ulosonate:(KDO)-lipid IVA 3-deoxy-D-manno-oct-2-ulosonate transferase (EC 2.4.99.13), encoded by ASU2_06005. KEGG R05074, R06285.
- H(+) + (KDO)-lipid IVA + CMP ⇌ lipid IVA(4-) + CMP-3-deoxy-D-manno-octulosonate in the intracellular. CMP-3-deoxy-D-manno-oct-2-ulosonate:lipid IVA 3-deoxy-D-manno-oct-2-ulosonate transferase (EC 2.4.99.12), encoded by ASU2_06005. KEGG R04658.
- H(+) + lipid IVA(4-) + ADP ⇌ lipid A disaccharide + ATP in the intracellular. ATP:2,3,2',3'-tetrakis(3-hydroxytetradecanoyl)-D-glucosaminyl-beta-D-1,6-glucosaminyl-alpha-phosphate 4-O'-phosphotransferase (EC 2.7.1.130), encoded by ASU2_00380. KEGG R04657.
- H(+) + lipid A disaccharide + UDP ⇌ UDP-2,3-bis(3-hydroxytetradecanoyl)-D-glucosamine(2-) + lipid X(2-) in the intracellular. UDP-2,3-bis(3-hydroxytetradecanoyl)glucosamine:2,3-bis-(3-hydroxytetradecanoyl)-alpha-D-glucosaminyl-1-phosphate 2,3-bis(3-hydroxytetradecanoyl)-glucosaminyltransferase (EC 2.4.1.182), encoded by ASU2_00035. KEGG R04606.
- 2 H(+) + lipid X(2-) + UMP(2-) ⇌ UDP-2,3-bis(3-hydroxytetradecanoyl)-D-glucosamine(2-) + H2O in the intracellular. UDP-2,3-bis[(3R)-3-hydroxymyristoyl]-alpha-D-glucosamine 2,3-bis[(3R)-3-hydroxymyristoyl]-beta-D-glucosaminyl 1-phosphate phosphohydrolase (EC 3.6.1.54), encoded by ASU2_08320. KEGG R04549.
- UDP-2,3-bis(3-hydroxytetradecanoyl)-D-glucosamine(2-) + holo-[acyl-carrier protein] ⇌ (3R)-3-Hydroxytetradecanoyl-[acyl-carrier protein] + UDP-3-O-[(3R)-3-hydroxytetradecanoyl]-D-glucosamine(1-) in the intracellular. (3R)-3-hydroxymyristoyl-[acyl-carrier protein]:UDP-3-O-[(3R)-3-hydroxymyristoyl]-alpha-D-glucosamine N-acetyltransferase (EC 2.3.1.191), encoded by ASU2_02410. KEGG R04550.
- UDP-3-O-[(3R)-3-hydroxytetradecanoyl]-N-acetyl-alpha-D-glucosamine + holo-[acyl-carrier protein] ⇌ (3R)-3-Hydroxytetradecanoyl-[acyl-carrier protein] + UDP-N-acetyl-alpha-D-glucosamine(2-) in the intracellular. (R)-3-Hydroxytetradecanoly-[acyl-carrier-protein]:UDP-N-acetyl-glucosamine 3-O-(3-hydroxytetradecanoyl)transferase (EC 2.3.1.129), encoded by ASU2_02400. KEGG R04567.
- H2O + UDP-3-O-[(3R)-3-hydroxytetradecanoyl]-N-acetyl-alpha-D-glucosamine ⇌ UDP-3-O-[(3R)-3-hydroxytetradecanoyl]-D-glucosamine(1-) + acetate in the intracellular. UDP-3-O-[(3R)-3-hydroxymyristoyl]-N-acetylglucosamine amidohydrolase (EC 3.5.1.108), encoded by ASU2_07070. KEGG R04587.
- H(+) + 4-phospho-(KDO)-lipid IVA + ADP ⇌ (KDO)-lipid IVA + ATP in the intracellular. ATP:(KDO)-lipid IVA 3-deoxy-alpha-D-manno-oct-2-ulopyranose 4-phosphotransferase (EC 2.7.1.166), encoded by ASU2_02140. KEGG R09767.
- H2O + D-glycero-alpha-D-manno-heptose 1,7-bisphosphate ⇌ D-glycero-alpha-D-manno-heptose 1-phosphate + phosphate in the intracellular. D-glycero-alpha-D-manno-heptose 1,7-bisphosphate 7-phosphohydrolase (EC 3.1.3.83), encoded by ASU2_04875. KEGG R09771.
- sedoheptulose 7-phosphate(2-) ⇌ D-glycero-alpha-D-manno-heptose 7-phosphate in the intracellular. D-glycero-alpha-D-manno-heptose 7-phosphate aldose-ketose-isomerase (EC 5.3.1.28), encoded by ASU2_04710 or ASU2_10985. KEGG R09769.

Genes: ASU2_06755, ASU2_06935, ASU2_00380, ASU2_00035, ASU2_04710, ASU2_10985, ASU2_04875, ASU2_05150, ASU2_02160, ASU2_06230, ASU2_06005, ASU2_09555, ASU2_08320, ASU2_11300, ASU2_02410, ASU2_07070, ASU2_02400, ASU2_02140